A KEGG organism pathway
Organism: Cupriavidus necator N-1 (Prokaryotes > Bacteria > Betaproteobacteria > Cupriavidus) (part 8 of 11)
The steps and any description are KEGG's general ones. This genome's genes are matched to them by orthology.

Further reactions
Fumarate <=> L-Aspartate. L-Aspartate <=> Fumarate + Ammonia (R00490, EC 4.3.1.1). Catalysed by aspartate ammonia-lyase: aspA1 (CNE_1c17160), aspA2 (CNE_1c19590).
L-Glutamate <=> L-Glutamine. L-Glutamine + H2O <=> L-Glutamate + Ammonia (R00256, EC 3.5.1.38, 6.3.5.5). Catalysed by carbamoyl-phosphate synthase large subunit: carB1; carbamoyl-phosphate synthase small subunit: carA; glutamin-(asparagin-)ase: ansB2 (CNE_1c18890).
L-Glutamate <=> D-Glutamate (R00260, EC 5.1.1.3). Catalysed by glutamate racemase: murI (CNE_1c24140).
2-Oxoglutarate <=> L-Glutamate. 2 L-Glutamate + NADP+ <=> L-Glutamine + 2-Oxoglutarate + NADPH + H+ (R00114, EC 1.4.1.13). Catalysed by glutamate synthase (NADPH) large chain: gltB2; glutamate synthase (NADPH) small chain: gltB1.
L-Glutamate <=> (S)-1-Pyrroline-5-carboxylate. (S)-1-Pyrroline-5-carboxylate + NAD+ + 2 H2O <=> L-Glutamate + NADH + H+ (R00707, EC 1.2.1.88). Catalysed by RHH-type transcriptional regulator, proline utilization regulon repressor / proline dehydrogenase / delta 1-pyrroline-5-carboxylate dehydrogenase: putA.
2-Oxoglutarate <=> L-Glutamate. L-Glutamate + NAD+ + H2O <=> 2-Oxoglutarate + Ammonia + NADH + H+ (R00243, EC 1.4.1.2, 1.4.1.3). Catalysed by glutamate dehydrogenase (NAD(P)+): gdhA; glutamate dehydrogenase: gdhB (CNE_1c13800).
Glyoxylate <=> 2-Hydroxy-3-oxopropanoate. 2 Glyoxylate <=> 2-Hydroxy-3-oxopropanoate + CO2 (R00013, EC 4.1.1.47). Catalysed by tartronate-semialdehyde synthase: gcl (CNE_1c35470).
Glyoxylate <=> Glycolate. Glycolate + NADP+ <=> Glyoxylate + NADPH + H+ (R00465, EC 1.1.1.79). Catalysed by glyoxylate/hydroxypyruvate/2-ketogluconate reductase: gyaR2; glyoxylate/hydroxypyruvate reductase: ghrA, serA1, serA3.
(4R)-4-Hydroxy-2-oxoglutarate <=> L-erythro-4-Hydroxyglutamate. L-erythro-4-Hydroxyglutamate + 2-Oxoglutarate <=> (4R)-4-Hydroxy-2-oxoglutarate + L-Glutamate (R05052, EC 2.6.1.1). Catalysed by aspartate aminotransferase: aatA1, aatA2, aatB.
L-erythro-4-Hydroxyglutamate <=> L-1-Pyrroline-3-hydroxy-5-carboxylate. L-1-Pyrroline-3-hydroxy-5-carboxylate + NAD+ + 2 H2O <=> L-erythro-4-Hydroxyglutamate + NADH + H+ (R04444, EC 1.2.1.88). Catalysed by RHH-type transcriptional regulator, proline utilization regulon repressor / proline dehydrogenase / delta 1-pyrroline-5-carboxylate dehydrogenase: putA.
L-erythro-4-Hydroxyglutamate <=> L-1-Pyrroline-3-hydroxy-5-carboxylate. L-1-Pyrroline-3-hydroxy-5-carboxylate + NADP+ + 2 H2O <=> L-erythro-4-Hydroxyglutamate + NADPH + H+ (R04445, EC 1.2.1.88). Catalysed by RHH-type transcriptional regulator, proline utilization regulon repressor / proline dehydrogenase / delta 1-pyrroline-5-carboxylate dehydrogenase: putA.
L-erythro-4-Hydroxyglutamate <=> L-4-Hydroxyglutamate semialdehyde. L-erythro-4-Hydroxyglutamate + NADH + H+ <=> L-4-Hydroxyglutamate semialdehyde + NAD+ + H2O (R05051, EC 1.2.1.88). Catalysed by RHH-type transcriptional regulator, proline utilization regulon repressor / proline dehydrogenase / delta 1-pyrroline-5-carboxylate dehydrogenase: putA.
(4R)-4-Hydroxy-2-oxoglutarate <=> L-erythro-4-Hydroxyglutamate. D-Aspartate + (4R)-4-Hydroxy-2-oxoglutarate <=> Oxaloacetate + L-erythro-4-Hydroxyglutamate (R05053, EC 2.6.1.21). Catalysed by D-alanine transaminase: dat (CNE_1c24060).
Glyoxylate <=> Glycolate. Glycolate + Acceptor <=> Glyoxylate + Reduced acceptor (R00476, EC 1.1.99.14). Catalysed by glycolate dehydrogenase FAD-linked subunit: glcD3; glycolate dehydrogenase FAD-binding subunit: glcE; glycolate dehydrogenase iron-sulfur subunit: glcF.
L-Serine + Glyoxylate <=> Glycine + Hydroxypyruvate. L-Serine + Pyruvate <=> Hydroxypyruvate + L-Alanine (R00585, EC 2.6.1.51). Catalysed by alanine-glyoxylate transaminase / serine-glyoxylate transaminase / serine-pyruvate transaminase: sgaA.
Hydroxypyruvate <=> 2-Hydroxy-3-oxopropanoate (R01394, EC 5.3.1.22). Catalysed by hydroxypyruvate isomerase: hyi (CNE_1c35480).
Glycine <=> L-2-Amino-3-oxobutanoic acid. Acetyl-CoA + Glycine <=> CoA + L-2-Amino-3-oxobutanoic acid (R00371, EC 2.3.1.29). Catalysed by glycine C-acetyltransferase: kbl (CNE_2c07670).
Glycine <=> L-Threonine. L-Threonine <=> Glycine + Acetaldehyde (R00751, EC 4.1.2.48). Catalysed by threonine aldolase: ltaE (CNE_1c26520).
L-Threonine <=> L-2-Amino-3-oxobutanoic acid. L-Threonine + NAD+ <=> L-2-Amino-3-oxobutanoic acid + NADH + H+ (R01465, EC 1.1.1.103). Catalysed by threonine 3-dehydrogenase: tdh (CNE_BB1p10250).
Ammonia <=> Hydroxylamine. Ammonia + NAD+ + H2O <=> Hydroxylamine + NADH + H+ (R00143, EC 1.7.99.1). Catalysed by nitrite reductase (NO-forming) / hydroxylamine reductase: nirS1.
alpha-Aminopropiononitrile <=> Alanine. alpha-Aminopropiononitrile + 2 H2O <=> Alanine + Ammonia (R03542, EC 3.5.5.1). Catalysed by nitrilase: nitA (CNE_1c19260), nit (CNE_2c20820), nit (CNE_BB1p06180), nitA (CNE_BB1p06230), CNE_BB1p06270.
gamma-Amino-gamma-cyanobutanoate <=> Glutamate. gamma-Amino-gamma-cyanobutanoate + 2 H2O <=> Glutamate + Ammonia (R01887, EC 3.5.5.1). Catalysed by nitrilase: nitA, nit, CNE_BB1p06270.
Pyruvate <=> (S)-Lactate. (S)-Lactate + 2 Ferricytochrome c <=> Pyruvate + 2 Ferrocytochrome c + 2 H+ (R00196, EC 1.1.2.3). Catalysed by L-lactate dehydrogenase (cytochrome): lldD (CNE_2c17600), lldD (CNE_BB1p02250).
Acetate <=> Acetyl-CoA. ATP + Acetate + CoA <=> ADP + Acetyl-CoA + Orthophosphate (R00229, EC 6.2.1.13). Catalysed by acetate---CoA ligase (ADP-forming): CNE_1c26950, CNE_BB1p00200, CNE_BB1p05790, CNE_BB1p11210, CNE_BB1p11380, CNE_BB2p01920.
Acetate <=> Acetyl adenylate. ATP + Acetate <=> Diphosphate + Acetyl adenylate (R00316, EC 6.2.1.1). Catalysed by acetyl-CoA synthetase: CNE_1c11450, acsA1, acsA2, acsA3, acsA.
Acetyl adenylate <=> Acetyl-CoA. Acetyl adenylate + CoA <=> AMP + Acetyl-CoA (R00236, EC 6.2.1.1). Catalysed by acetyl-CoA synthetase: CNE_1c11450, acsA1, acsA2, acsA3, acsA.
Acetaldehyde <=> Acetate. Acetaldehyde + NAD+ + H2O <=> Acetate + NADH + H+ (R00710, EC 1.2.1.3). Catalysed by aldehyde dehydrogenase (NAD+): dhaS1, puuC, CNE_1c18970, dhaS3, CNE_BB1p07320, aldX, aldA; alcohol / (R,R)-butanediol / aldehyde dehydrogenase: adhA (CNE_1c07670).
Acetaldehyde <=> Acetate. Acetaldehyde + NADP+ + H2O <=> Acetate + NADPH + H+ (R00711, EC 1.2.1.-). Catalysed by aldehyde dehydrogenase: acoD (CNE_2c19240).
Phosphonoacetaldehyde <=> Phosphonoacetate. Phosphonoacetaldehyde + NAD+ + H2O <=> Phosphonoacetate + NADH + H+ (R04251, EC 1.2.1.-). Catalysed by phosphonoacetaldehyde dehydrogenase: CNE_2c07960, CNE_2c19100.
Phosphonoacetate <=> Acetate. Phosphonoacetate + H2O <=> Acetate + Orthophosphate (R00318, EC 3.11.1.2). Catalysed by phosphonoacetate hydrolase: phnA1 (CNE_2c07990), phnA2 (CNE_2c19110).
Methylphosphonate <=> alpha-D-Ribose 1-methylphosphonate 5-triphosphate. ATP + Methylphosphonate <=> alpha-D-Ribose 1-methylphosphonate 5-triphosphate + Adenine (R10185, EC 2.7.8.37). Catalysed by alpha-D-ribose 1-methylphosphonate 5-triphosphate synthase subunit PhnL: phnL (CNE_2c12540); alpha-D-ribose 1-methylphosphonate 5-triphosphate synthase subunit PhnI: phnI (CNE_2c12570); alpha-D-ribose 1-methylphosphonate 5-triphosphate synthase subunit PhnH: phnH1 (CNE_2c12580); alpha-D-ribose 1-methylphosphonate 5-triphosphate synthase subunit PhnG: phnG (CNE_2c12590).
alpha-D-Ribose 1-methylphosphonate 5-triphosphate <=> alpha-D-Ribose 1-methylphosphonate 5-phosphate. alpha-D-Ribose 1-methylphosphonate 5-triphosphate + H2O <=> alpha-D-Ribose 1-methylphosphonate 5-phosphate + Diphosphate (R10186, EC 3.6.1.63). Catalysed by alpha-D-ribose 1-methylphosphonate 5-triphosphate diphosphatase: phnM (CNE_2c12530).
alpha-D-Ribose 1-methylphosphonate 5-phosphate <=> alpha-D-Ribose 1,2-cyclic phosphate 5-phosphate. alpha-D-Ribose 1-methylphosphonate 5-phosphate + S-Adenosyl-L-methionine + Reduced acceptor <=> alpha-D-Ribose 1,2-cyclic phosphate 5-phosphate + Methane + L-Methionine + 5'-Deoxyadenosine + Acceptor (R10204, EC 4.7.1.1). Catalysed by alpha-D-ribose 1-methylphosphonate 5-phosphate C-P lyase: phnJ (CNE_2c12560).
D-Ribose 1,5-bisphosphate <=> 5-Phospho-alpha-D-ribose 1-diphosphate. D-Ribose 1,5-bisphosphate + ATP <=> 5-Phospho-alpha-D-ribose 1-diphosphate + ADP (R06836, EC 2.7.4.23). Catalysed by ribose 1,5-bisphosphokinase: phnN (CNE_2c12620).
(S)-Lactate <=> Lactoyl-CoA. Lactoyl-CoA + Propanoate <=> (S)-Lactate + Propanoyl-CoA (R01449, EC 2.8.3.1). Catalysed by propionate CoA-transferase: pct (CNE_1c26170).
Pyruvate <=> (R)-Lactate. (R)-Lactate + 2 Ferricytochrome c <=> Pyruvate + 2 Ferrocytochrome c + 2 H+ (R00197, EC 1.1.2.4). Catalysed by D-lactate dehydrogenase (cytochrome): dld2 (CNE_1c30470).
Acetyl phosphate <=> Acetate. Acetyl phosphate + H2O <=> Acetate + Orthophosphate (R00317, EC 3.6.1.7). Catalysed by acylphosphatase: acyP (CNE_1c32620).
Pyruvate <=> Acetyl-CoA. Pyruvate + CoA + NAD+ <=> Acetyl-CoA + CO2 + NADH + H+ (R00209, EC 1.2.1.104). Catalysed by pyruvate dehydrogenase E1 component: pdhA (CNE_1c14010), pdhA (CNE_2c12710), pdhA1 (CNE_BB2p00410), pdhA4 (CNE_BB2p02460); dihydrolipoyl dehydrogenase: pdhL, odhL, pdhD; pyruvate dehydrogenase E2 component (dihydrolipoyllysine-residue acetyltransferase): pdhB (CNE_1c14020), acoC (CNE_2c01310).
Pyruvate <=> (S)-Lactate. (S)-Lactate + NAD+ <=> Pyruvate + NADH + H+ (R00703, EC 1.1.1.27). Catalysed by L-lactate dehydrogenase: ldh1 (CNE_1c06530), ldh2 (CNE_1c20740).
Pyruvate <=> (R)-Lactate. (R)-Lactate + NAD+ <=> Pyruvate + NADH + H+ (R00704, EC 1.1.1.28). Catalysed by D-lactate dehydrogenase (quinone): ldhA (CNE_BB1p01520).
Pyruvate <=> L-Cysteine. L-Cysteine + H2O <=> Hydrogen sulfide + Pyruvate + Ammonia (R00782, EC 4.4.1.13). Catalysed by cysteine-S-conjugate beta-lyase: metC1, metC2, metC.
L-Cystine <=> Thiocysteine. L-Cystine + H2O <=> Pyruvate + Ammonia + Thiocysteine (R02408, EC 4.4.1.13). Catalysed by cysteine-S-conjugate beta-lyase: metC1, metC2, metC.
L-Cysteate <=> 3-Sulfopyruvate. L-Cysteate + 2-Oxoglutarate <=> 3-Sulfopyruvate + L-Glutamate (R02433, EC 2.6.1.1). Catalysed by aspartate aminotransferase: aatA1, aatA2, aatB.
Pyruvate <=> D-Alanine. D-Alanine + 2-Oxoglutarate <=> Pyruvate + D-Glutamate (R01148, EC 2.6.1.21). Catalysed by D-alanine transaminase: dat.
D-Alanine <=> D-Alanyl-D-alanine. ATP + 2 D-Alanine <=> ADP + Orthophosphate + D-Alanyl-D-alanine (R01150, EC 6.3.2.4). Catalysed by D-alanine-D-alanine ligase: ddl (CNE_1c32090).
Pyruvate <=> D-Alanine. D-Amino acid + Pyruvate <=> 2-Oxo acid + D-Alanine (R01344, EC 2.6.1.21). Catalysed by D-alanine transaminase: dat.
Pyruvate <=> Mercaptopyruvate. Mercaptopyruvate + Thioredoxin <=> Hydrogen sulfide + Pyruvate + Thioredoxin disulfide (R03105, EC 2.8.1.2). Catalysed by thiosulfate/3-mercaptopyruvate sulfurtransferase: sseA (CNE_1c26340).
L-Cysteine <=> D-Cysteine (R00903, EC 5.1.1.10). Catalysed by amino-acid racemase: alr.
D-Cysteine <=> Pyruvate. D-Cysteine + H2O <=> Hydrogen sulfide + Ammonia + Pyruvate (R01874, EC 4.4.1.15). Catalysed by D-cysteine desulfhydrase: dcyD (CNE_1c19560).
3-Sulfinylpyruvate <=> 3-Sulfino-L-alanine. 3-Sulfino-L-alanine + 2-Oxoglutarate <=> 3-Sulfinylpyruvate + L-Glutamate (R02619, EC 2.6.1.1). Catalysed by aspartate aminotransferase: aatA1, aatA2, aatB.
L-Cysteine + [Enzyme]-cysteine <=> [Enzyme]-S-sulfanylcysteine. [Enzyme]-cysteine + L-Cysteine <=> [Enzyme]-S-sulfanylcysteine + L-Alanine (R07460, EC 2.8.1.7). Catalysed by cysteine desulfurase: iscS (CNE_1c11010), iscS (CNE_2c04430).
3-Sulfino-L-alanine <=> Hypotaurine. 3-Sulfino-L-alanine <=> Hypotaurine + CO2 (R02466, EC 4.1.1.15). Catalysed by glutamate decarboxylase: rhbB.
Taurine <=> L-Cysteate. L-Cysteate <=> Taurine + CO2 (R01682, EC 4.1.1.15). Catalysed by glutamate decarboxylase: rhbB.
Sulfoacetaldehyde <=> Acetyl phosphate. Sulfoacetaldehyde + Orthophosphate <=> Acetyl phosphate + Sulfite (R05651, EC 2.3.3.15). Catalysed by sulfoacetaldehyde acetyltransferase: xsc (CNE_2c18260).
Taurine <=> Sulfoacetaldehyde. Taurine + H2O + 2 Ferricytochrome c <=> Sulfoacetaldehyde + Ammonia + 2 Ferrocytochrome c + 2 H+ (R01685, EC 1.4.2.-). Catalysed by taurine dehydrogenase small subunit: CNE_2c18480; taurine dehydrogenase large subunit: dadA2 (CNE_2c18490).
Pyruvate <=> (R)-Lactate. (R)-Lactate + Quinone <=> Pyruvate + Hydroquinone (R11591, EC 1.1.5.12). Catalysed by D-lactate dehydrogenase (quinone): ldhA.
Mercaptopyruvate <=> L-Cysteine. L-Cysteine + 2-Oxoglutarate <=> Mercaptopyruvate + Glutamate (R00896, EC 2.6.1.1). Catalysed by aspartate aminotransferase: aatA1, aatA2, aatB.
Phosphoenolpyruvate <=> Pyruvate. Nucleoside triphosphate + Pyruvate <=> NDP + Phosphoenolpyruvate (R02320, EC 2.7.1.40). Catalysed by pyruvate kinase: pyk1, pyk2, pyk3, pyk.
Oxaloacetate <=> L-Aspartate. L-Aspartate + H2O + Oxygen <=> Oxaloacetate + Ammonia + Hydrogen peroxide (R00357, EC 1.4.3.16). Catalysed by L-aspartate oxidase: nadB.
Glyoxylate <=> Glycolate. Glycolate + NAD+ <=> Glyoxylate + NADH + H+ (R00717, EC 1.1.1.29). Catalysed by glycerate dehydrogenase: hprA.
2-Oxoglutarate <=> Succinyl-CoA. 2-Oxoglutarate + CoA + NAD+ <=> Succinyl-CoA + CO2 + NADH + H+ (R08549, EC 1.2.1.105). Catalysed by 2-oxoglutarate dehydrogenase E1 component: odhA; dihydrolipoyl dehydrogenase: pdhL, odhL, pdhD; 2-oxoglutarate dehydrogenase E2 component (dihydrolipoamide succinyltransferase): sucB.
D-Glutamate <=> D-Glutamine. D-Glutamine + H2O <=> D-Glutamate + Ammonia (R01579, EC 3.5.1.38). Catalysed by glutamin-(asparagin-)ase: ansB2.
L-Glutamine <=> D-Glutamine (R00579, EC 5.1.1.10). Catalysed by amino-acid racemase: alr.
(3S)-Citramalyl-CoA <=> (S)-2-Methylmalate. Succinyl-CoA + (S)-2-Methylmalate <=> Succinate + (3S)-Citramalyl-CoA (R03154, EC 2.8.3.22). Catalysed by itaconate CoA-transferase: CNE_2c06340, CNE_2c17690, CNE_2c20670, CNE_BB1p09810, CNE_BB1p10130.
trans,trans-Farnesyl diphosphate <=> Squalene. 2 trans,trans-Farnesyl diphosphate + NADPH + H+ <=> Squalene + 2 Diphosphate + NADP+ (R06223, EC 2.5.1.21). Catalysed by farnesyl-diphosphate farnesyltransferase: CNE_2c01930.
Long-chain acyl-[acyl-carrier protein] <=> 5'-Methylthioadenosine. Acyl-[acyl-carrier protein] + S-Adenosyl-L-methionine <=> Acyl-carrier protein + 5'-Methylthioadenosine + N-Acyl-L-homoserine lactone (R08940, EC 2.3.1.184). Catalysed by acyl homoserine lactone synthase: solI (CNE_BB1p13480).
5'-Methylthioadenosine <=> 5'-S-Methyl-5'-thioinosine. 5'-Methylthioadenosine + H2O <=> 5'-S-Methyl-5'-thioinosine + Ammonia (R09660, EC 3.5.4.31). Catalysed by 5-methylthioadenosine/S-adenosylhomocysteine deaminase: mtaD1 (CNE_BB2p00110), CNE_BB2p00720, mtaD2 (CNE_BB2p02090).
Succinate semialdehyde <=> 2,4-Dihydroxyhept-2-enedioate. Succinate semialdehyde + Pyruvate <=> 2,4-Dihydroxyhept-2-enedioate (R01647, EC 4.1.2.52). Catalysed by 4-hydroxy-2-oxoheptanedioate aldolase: hpaI (CNE_2c11440), hpcH (CNE_BB1p12700).
4-Hydroxybutanoic acid <=> Succinate semialdehyde. 4-Hydroxybutanoic acid + NAD+ <=> Succinate semialdehyde + NADH + H+ (R01644, EC 1.1.1.61). Catalysed by 4-hydroxybutyrate dehydrogenase: gbd1 (CNE_1c15720), dhaT (CNE_2c21420).
2-Hydroxy-2,4-pentadienoate <=> 2-Hydroxy-6-oxonona-2,4-diene-1,9-dioate. 2-Hydroxy-2,4-pentadienoate + Succinate <=> 2-Hydroxy-6-oxonona-2,4-diene-1,9-dioate + H2O (R02603, EC 3.7.1.14). Catalysed by 2-hydroxy-6-oxonona-2,4-dienedioate hydrolase: mhpC.
2-Hydroxy-6-oxoocta-2,4,7-trienoate <=> 3-Vinylcatechol. 3-Vinylcatechol + Oxygen <=> 2-Hydroxy-6-oxoocta-2,4,7-trienoate (R05404, EC 1.13.11.2). Catalysed by catechol 2,3-dioxygenase: dmpB, CNE_BB2p02130.
2-Methylpropanoyl-CoA <=> 2-Methylprop-2-enoyl-CoA. 2-Methylpropanoyl-CoA + Acceptor <=> 2-Methylprop-2-enoyl-CoA + Reduced acceptor (R02661, EC 1.3.8.1, 1.3.8.7). Catalysed by butyryl-CoA dehydrogenase: bcd1; acyl-CoA dehydrogenase: mmgC2, CNE_1c14970, mmgC4, abmD, mmgC5, acdA3, CNE_2c06560, mmgC8, mmgC10, bbsG2, CNE_BB1p04100, acdA1, CNE_BB1p04750, bbsG, mmgC3, CNE_BB1p11070.
2-Methylprop-2-enoyl-CoA <=> (S)-3-Hydroxyisobutyryl-CoA. 2-Methylprop-2-enoyl-CoA + H2O <=> (S)-3-Hydroxyisobutyryl-CoA (R04224, EC 4.2.1.17). Catalysed by enoyl-CoA hydratase: fadB2; 3-hydroxyacyl-CoA dehydrogenase / enoyl-CoA hydratase / 3-hydroxybutyryl-CoA epimerase: fadJ2, fadJ3.
(S)-3-Hydroxyisobutyrate <=> (S)-Methylmalonate semialdehyde. (S)-3-Hydroxyisobutyrate + NAD+ <=> (S)-Methylmalonate semialdehyde + NADH + H+ (R05066, EC 1.1.1.31). Catalysed by 3-hydroxyisobutyrate dehydrogenase: mmsB2 (CNE_1c17980), mmsB1 (CNE_2c11560), mmsB2 (CNE_2c16500).
(S)-Methylmalonate semialdehyde <=> Propanoyl-CoA. (S)-Methylmalonate semialdehyde + CoA + NAD+ <=> Propanoyl-CoA + CO2 + NADH + H+ (R00935, EC 1.2.1.27). Catalysed by malonate-semialdehyde dehydrogenase (acetylating) / methylmalonate-semialdehyde dehydrogenase: mmsA1, mmsA2, mmsA, iolA.
(S)-Methylmalonate semialdehyde <=> Methylmalonate. (S)-Methylmalonate semialdehyde + NAD+ + H2O <=> Methylmalonate + NADH + H+ (R03869, EC 1.2.1.3). Catalysed by aldehyde dehydrogenase (NAD+): dhaS1, puuC, CNE_1c18970, dhaS3, CNE_BB1p07320, aldX, aldA.
(S)-Methylmalonate semialdehyde <=> L-3-Aminoisobutanoate. L-Alanine + (S)-Methylmalonate semialdehyde <=> Pyruvate + L-3-Aminoisobutanoate (R04187, EC 2.6.1.18). Catalysed by beta-alanine--pyruvate transaminase: CNE_1c02780.
(S)-Methylmalonate semialdehyde <=> L-3-Aminoisobutanoate. L-3-Aminoisobutanoate + 2-Oxoglutarate <=> (S)-Methylmalonate semialdehyde + L-Glutamate (R04188, EC 2.6.1.22). Catalysed by 4-aminobutyrate aminotransferase / (S)-3-amino-2-methylpropionate transaminase / 5-aminovalerate transaminase: gabT.
2-Methylpropanoyl-CoA <=> [Dihydrolipoyllysine-residue (2-methylpropanoyl)transferase] S-(2-methylpropanoyl)dihydrolipoyllysine. 2-Methylpropanoyl-CoA + Enzyme N6-(dihydrolipoyl)lysine <=> CoA + [Dihydrolipoyllysine-residue (2-methylpropanoyl)transferase] S-(2-methylpropanoyl)dihydrolipoyllysine (R02662, EC 2.3.1.168). Catalysed by 2-oxoisovalerate dehydrogenase E2 component (dihydrolipoyl transacylase): bkdB.
Phosphatidylcholine <=> Phosphatidate. Phosphatidylcholine + H2O <=> Phosphatidate + Choline (R01310, EC 3.1.4.4). Catalysed by phospholipase D1/2: CNE_2c09000.
D-Phenylalanine <=> Phenylpyruvate. D-Phenylalanine + H2O + Quinone <=> Phenylpyruvate + Ammonia + Hydroquinone (R01374, EC 1.4.5.1). Catalysed by D-amino-acid dehydrogenase: dadA1 (CNE_1c07800), dadA2 (CNE_1c08300), dadA3 (CNE_1c15300), dadA1 (CNE_2c04540), dadA2 (CNE_BB1p06430).
Phenylpyruvate <=> 2-Hydroxyphenylacetate. Phenylpyruvate + Oxygen <=> 2-Hydroxyphenylacetate + CO2 (R01372, EC 1.13.11.27). Catalysed by 4-hydroxyphenylpyruvate dioxygenase: hpd, CNE_2c18250.
D-Phenylalanine <=> Phenylpyruvate. D-Phenylalanine + 2-Oxoglutarate <=> Phenylpyruvate + D-Glutamate (R01582, EC 2.6.1.21). Catalysed by D-alanine transaminase: dat.
2-Phenylacetamide <=> Phenylacetic acid. 2-Phenylacetamide + H2O <=> Phenylacetic acid + Ammonia (R02540, EC 3.5.1.4). Catalysed by amidase: gatA2 (CNE_1c15050), CNE_1c16790, amiD (CNE_1c17770), bam (CNE_1c33050), nylA (CNE_2c03660), gatA2 (CNE_2c11330), bam (CNE_2c18300), CNE_2c22730, gatA (CNE_BB2p03530).
Benzene-1,2,4-triol <=> 2-Maleylacetate. Benzene-1,2,4-triol + Oxygen <=> 2-Maleylacetate (R03891, EC 1.13.11.37). Catalysed by hydroxyquinol 1,2-dioxygenase: catA (CNE_2c17420), tcpC (CNE_BB1p03460), pcpA (CNE_BB1p12870), chqB (CNE_BB2p00100).
Benzene-1,2,4-triol <=> 3-Hydroxy-cis,cis-muconate. Benzene-1,2,4-triol + Oxygen <=> 3-Hydroxy-cis,cis-muconate (R04061, EC 1.13.11.37). Catalysed by hydroxyquinol 1,2-dioxygenase: catA, tcpC, pcpA, chqB.
2,5-Dihydroxybenzoate <=> Maleylpyruvate. 2,5-Dihydroxybenzoate + Oxygen <=> Maleylpyruvate (R02656, EC 1.13.11.4). Catalysed by gentisate 1,2-dioxygenase: CNE_2c08310, CNE_2c20800, CNE_BB2p00870, nagI (CNE_BB2p02190).
3-Fumarylpyruvate <=> Fumarate + Pyruvate. 3-Fumarylpyruvate + H2O <=> Fumarate + Pyruvate (R01085, EC 3.7.1.20). Catalysed by fumarylpyruvate hydrolase: CNE_1c03780, CNE_2c08320, CNE_BB2p00710.
L-Phenylalanine <=> 2-Phenylacetamide. L-Phenylalanine + Oxygen <=> 2-Phenylacetamide + CO2 (R00698, EC 1.11.1.21). Catalysed by catalase-peroxidase: katG (CNE_1c26670).
L-Phenylalanine <=> L-Tyrosine. Tetrahydrobiopterin + L-Phenylalanine + Oxygen <=> Dihydrobiopterin + L-Tyrosine + H2O (R01795, EC 1.14.16.1). Catalysed by phenylalanine-4-hydroxylase: phhA (CNE_1c36300).
4-Hydroxyphenylacetate <=> 3,4-Dihydroxyphenylacetate. 4-Hydroxyphenylacetate + Oxygen + NADH + H+ <=> 3,4-Dihydroxyphenylacetate + NAD+ + H2O (R02698, EC 1.14.14.9). Catalysed by 4-hydroxyphenylacetate 3-monooxygenase: hpaH (CNE_2c04450).
4-Coumaryl alcohol <=> p-Hydroxyphenyl lignin (R04007, EC 1.11.1.21). Catalysed by catalase-peroxidase: katG.
Coniferyl alcohol <=> Guaiacyl lignin (R02596, EC 1.11.1.21). Catalysed by catalase-peroxidase: katG.
Sinapyl alcohol <=> Syringyl lignin (R03919, EC 1.11.1.21). Catalysed by catalase-peroxidase: katG.
Itaconate <=> Itaconyl-CoA. ATP + Itaconate + CoA <=> ADP + Orthophosphate + Itaconyl-CoA (R02404, EC 6.2.1.5). Catalysed by succinyl-CoA synthetase alpha subunit: sucD1; succinyl-CoA synthetase beta subunit: sucC.
Itaconate <=> Itaconyl-CoA. Succinyl-CoA + Itaconate <=> Succinate + Itaconyl-CoA (R02407, EC 2.8.3.-). Catalysed by itaconate CoA-transferase: CNE_2c06340, CNE_2c17690, CNE_2c20670, CNE_BB1p09810, CNE_BB1p10130.
Glycerone phosphate <=> Methylglyoxal. Glycerone phosphate <=> Methylglyoxal + Orthophosphate (R01016, EC 4.2.3.3). Catalysed by methylglyoxal synthase: mgsA (CNE_1c08820).
GTP <=> Guanosine 3'-diphosphate 5'-triphosphate. ATP + GTP <=> AMP + Guanosine 3'-diphosphate 5'-triphosphate (R00429, EC 2.7.6.5). Catalysed by GTP pyrophosphokinase: relA (CNE_1c13280); GTP diphosphokinase / guanosine-3',5'-bis(diphosphate) 3'-diphosphatase: spoT (CNE_1c09050).
Guanosine 3'-diphosphate 5'-triphosphate <=> Guanosine 3',5'-bis(diphosphate). Guanosine 3'-diphosphate 5'-triphosphate + H2O <=> Guanosine 3',5'-bis(diphosphate) + Orthophosphate (R03409, EC 3.6.1.11, 3.6.1.40). Catalysed by exopolyphosphatase / guanosine-5'-triphosphate,3'-diphosphate pyrophosphatase: ppx (CNE_1c23450).
Guanosine 3',5'-bis(diphosphate) <=> GDP. Guanosine 3',5'-bis(diphosphate) + H2O <=> GDP + Diphosphate (R00336, EC 3.1.7.2). Catalysed by GTP diphosphokinase / guanosine-3',5'-bis(diphosphate) 3'-diphosphatase: spoT.
GDP <=> GTP. GTP + Pyruvate <=> GDP + Phosphoenolpyruvate (R00430, EC 2.7.1.40). Catalysed by pyruvate kinase: pyk1, pyk2, pyk3, pyk.
GTP <=> 3',5'-Cyclic GMP. GTP <=> 3',5'-Cyclic GMP + Diphosphate (R00434, EC 4.6.1.1). Catalysed by adenylate cyclase: CNE_1c18230, cyaA (CNE_2c13380), cya (CNE_2c23740), cycR (CNE_BB1p08560), cya (CNE_BB1p12460).
Guanine <=> GMP. GMP + Diphosphate <=> Guanine + 5-Phospho-alpha-D-ribose 1-diphosphate (R01229, EC 2.4.2.8). Catalysed by hypoxanthine phosphoribosyltransferase: hprT (CNE_1c31750).
Xanthine <=> Xanthosine 5'-phosphate. Xanthosine 5'-phosphate + Diphosphate <=> Xanthine + 5-Phospho-alpha-D-ribose 1-diphosphate (R02142, EC 2.4.2.8). Catalysed by hypoxanthine phosphoribosyltransferase: hprT.
Xanthosine 5'-phosphate <=> Xanthosine. Xanthosine 5'-phosphate + H2O <=> Xanthosine + Orthophosphate (R02719, EC 3.1.3.5). Catalysed by 5'/3'-nucleotidase: surE, CNE_2c05390.
Xanthosine <=> Xanthine. Xanthosine + Orthophosphate <=> Xanthine + alpha-D-Ribose 1-phosphate (R02297, EC 2.4.2.1). Catalysed by purine/pyrimidine-nucleoside phosphorylase: CNE_1c30180.
dGTP <=> dGMP. dGTP + H2O <=> dGMP + Diphosphate (R01855, EC 3.6.1.-). Catalysed by XTP/dITP diphosphohydrolase: CNE_1c08980.
dGTP <=> Deoxyguanosine. dGTP + H2O <=> Deoxyguanosine + Triphosphate (R01856, EC 3.1.5.1). Catalysed by dGTPase: dgt (CNE_1c33740).
Deoxyguanosine <=> dGMP. dGMP + H2O <=> Deoxyguanosine + Orthophosphate (R01968, EC 3.1.3.5). Catalysed by 5'/3'-nucleotidase: surE, CNE_2c05390.
Dihydrofolate <=> Folate. Dihydrofolate + NAD+ <=> Folate + NADH + H+ (R02235, EC 1.5.1.3). Catalysed by dihydrofolate reductase: folA.
Folate <=> Tetrahydrofolate. Tetrahydrofolate + 2 NAD+ <=> Folate + 2 NADH + 2 H+ (R00937, EC 1.5.1.3). Catalysed by dihydrofolate reductase: folA.
Tetrahydrofolate <=> 10-Formyltetrahydrofolate. 10-Formyltetrahydrofolate + H2O <=> Formate + Tetrahydrofolate (R00944, EC 3.5.1.10). Catalysed by formyltetrahydrofolate deformylase: purU (CNE_1c23900), purU (CNE_2c19190).
Folinic acid <=> 5,10-Methenyltetrahydrofolate. ATP + Folinic acid + H+ <=> ADP + Orthophosphate + 5,10-Methenyltetrahydrofolate (R02301, EC 6.3.3.2). Catalysed by 5-formyltetrahydrofolate cyclo-ligase: CNE_1c02380.
Tetrahydrofolate <=> 10-Formyltetrahydrofolate. L-Methionyl-tRNA + 10-Formyltetrahydrofolate <=> Tetrahydrofolate + N-Formylmethionyl-tRNA (R03940, EC 2.1.2.9). Catalysed by methionyl-tRNA formyltransferase: fmt (CNE_1c36500), arnA1 (CNE_2c16340).
Tetrahydrofolate <=> 5,10-Methenyltetrahydrofolate. 5'-Phosphoribosylglycinamide + 5,10-Methenyltetrahydrofolate + H2O <=> 5'-Phosphoribosyl-N-formylglycinamide + Tetrahydrofolate (R04326, EC 2.1.2.2). Catalysed by phosphoribosylglycinamide formyltransferase 1: purN.
Folate <=> Tetrahydrofolate. Tetrahydrofolate + 2 NADP+ <=> Folate + 2 NADPH + 2 H+ (R00940, EC 1.5.1.3). Catalysed by dihydrofolate reductase: folA.
Dihydrofolate <=> Folate. Dihydrofolate + NADP+ <=> Folate + NADPH + H+ (R02236, EC 1.5.1.3). Catalysed by dihydrofolate reductase: folA.
L-Methionine <=> Methanethiol. O-Acetyl-L-homoserine + Methanethiol <=> L-Methionine + Acetate (R00651, EC 2.5.1.49). Catalysed by O-acetylhomoserine (thiol)-lyase: mdeA (CNE_1c12990), metY (CNE_2c22070).
Methanethiol <=> Hydrogen sulfide. Methanethiol + Oxygen + H2O <=> Hydrogen sulfide + Formaldehyde + Hydrogen peroxide (R01851, EC 1.8.3.4). Catalysed by methanethiol oxidase: CNE_2c09540.
Thiosulfate <=> Sulfite. Thiosulfate + Cyanide ion <=> Sulfite + Thiocyanate (R01931, EC 2.8.1.1). Catalysed by thiosulfate/3-mercaptopyruvate sulfurtransferase: sseA.
Sulfite <=> Sulfate. Sulfite + H2O + 2 Ferricytochrome c <=> Sulfate + 2 Ferrocytochrome c + 2 H+ (R00528, EC 1.8.2.1). Catalysed by sulfite dehydrogenase (cytochrome) subunit A: CNE_2c08180.
Sulfate <=> Adenylyl sulfate. ADP + Sulfate <=> Orthophosphate + Adenylyl sulfate (R00530, EC 2.7.7.5). Catalysed by sulfate adenylyltransferase (ADP) / ATP adenylyltransferase: CNE_1c16830.
Adenylyl sulfate <=> P1,P4-Bis(5'-adenosyl)tetraphosphate. Adenylyl sulfate + ATP <=> Sulfate + P1,P4-Bis(5'-adenosyl)tetraphosphate (R01618, EC 2.7.7.53). Catalysed by sulfate adenylyltransferase (ADP) / ATP adenylyltransferase: CNE_1c16830.
P1,P4-Bis(5'-adenosyl)tetraphosphate <=> ADP. P1,P4-Bis(5'-adenosyl)tetraphosphate + H2O <=> 2 ADP (R00125, EC 3.6.1.41). Catalysed by bis(5'-nucleosyl)-tetraphosphatase (symmetrical): apaH (CNE_1c28600).
AMP <=> Adenine. AMP + H2O <=> Adenine + D-Ribose 5-phosphate (R00182, EC 3.2.2.4). Catalysed by AMP nucleosidase: amn (CNE_2c00640).
AMP <=> Adenosine. ATP + Adenosine <=> ADP + AMP (R00185, EC 2.7.1.20). Catalysed by adenosine kinase: adoK (CNE_1c31320).
Adenosine <=> Adenine. Adenosine + Orthophosphate <=> Adenine + alpha-D-Ribose 1-phosphate (R01561, EC 2.4.2.1). Catalysed by purine-nucleoside/S-methyl-5'-thioadenosine phosphorylase / adenosine deaminase: CNE_1c14630; purine/pyrimidine-nucleoside phosphorylase: CNE_1c30180.
AMP <=> Adenine. AMP + Diphosphate <=> Adenine + 5-Phospho-alpha-D-ribose 1-diphosphate (R00190, EC 2.4.2.7). Catalysed by adenine phosphoribosyltransferase: apt (CNE_1c04110).
P1,P4-Bis(5'-adenosyl)tetraphosphate <=> ADP. ADP + ATP <=> Orthophosphate + P1,P4-Bis(5'-adenosyl)tetraphosphate (R00126, EC 2.7.7.53). Catalysed by sulfate adenylyltransferase (ADP) / ATP adenylyltransferase: CNE_1c16830.
ATP <=> 3',5'-Cyclic AMP. ATP <=> 3',5'-Cyclic AMP + Diphosphate (R00089, EC 4.6.1.1). Catalysed by adenylate cyclase: CNE_1c18230, cyaA, cya, cycR.
dATP <=> dADP. dATP + Pyruvate <=> dADP + Phosphoenolpyruvate (R01138, EC 2.7.1.40). Catalysed by pyruvate kinase: pyk1, pyk2, pyk3, pyk.
dADP <=> dAMP. ATP + dAMP <=> ADP + dADP (R01547, EC 2.7.4.3). Catalysed by adenylate kinase: CNE_1c06300.
dAMP <=> Deoxyadenosine. dAMP + H2O <=> Deoxyadenosine + Orthophosphate (R02088, EC 3.1.3.5). Catalysed by 5'/3'-nucleotidase: surE, CNE_2c05390.
Methanesulfonic acid <=> Sulfite. Methanesulfonic acid + NADH + H+ + Oxygen <=> Formaldehyde + NAD+ + Sulfite + H2O (R09513, EC 1.14.13.111). Catalysed by toluene monooxygenase system ferredoxin subunit: tbcC; toluene monooxygenase electron transfer component: tmoF.

Name of this pathway: Metabolic pathways - Cupriavidus necator N-1
KEGG pathway cnc01100
